Heme synthesis in Staphylococcus aureus M1126
Subsystem of AGORA2 Staphylococcus aureus M1126, a genome-scale metabolic model of Staphylococcus aureus M1126, version 2.01. It holds 10 reactions and 10 genes.

- L-Glutamate 1-semialdehyde ⇌ 5-Amino-4-oxopentanoate in the cytosol. glutamate-1-semialdehyde aminotransferase (EC 5.4.3.8), encoded by WW7_RS12780 or WW7_RS11660.
- 2 5-Amino-4-oxopentanoate → 2 H2O + H+ + Porphobilinogen in the cytosol. Porphobilinogen Synthase (EC 4.2.1.24), encoded by WW7_RS11665.
- H2O + 4 Porphobilinogen → Hydroxymethylbilane + 4 Ammonium in the cytosol. Hydroxymethylbilane Synthase (EC 2.5.1.61, 4.3.1.8), encoded by WW7_RS11675.
- Hydroxymethylbilane → H2O + Uroporphyrinogen III in the cytosol. Uroporphyrinogen-Iii Synthase (EC 4.2.1.75), encoded by WW7_RS11670.
- 4 H+ + Uroporphyrinogen III → 4 CO2 + Coproporphyrinogen III in the cytosol. Uroporphyrinogen Decarboxylase (Uroporphyrinogen Iii) (EC 4.1.1.37), encoded by WW7_RS12500.
- Coproporphyrinogen III + 2 H+ + O2 → 2 CO2 + 2 H2O + Protoporphyrinogen IX in the cytosol. Coproporphyrinogen Oxidase (O2 Required) (EC 1.3.3.3), encoded by WW7_RS11265.
- 3 O2 + 2 Protoporphyrinogen IX → 6 H2O + 2 Protoporphyrin in the cytosol. protoporphyrin hydrolase (EC 1.3.3.4), encoded by WW7_RS12490.
- Fe2+ + Protoporphyrin → 2 H+ + Protoheme in the cytosol. Ferrochelatase, Cytosol, encoded by WW7_RS12495.
- Farnesyl diphosphate + H2O + Protoheme → Heme O + Diphosphate in the cytosol. Heme O synthase (EC 2.5.1.-), encoded by WW7_RS08960.
- UroporphyrinogenI + 4 H+ → 4 CO2 + Coproporphyrinogen I in the cytosol. uroporphyrinogen decarboxylase (uroporphyrinogen I) (EC 4.1.1.37), encoded by WW7_RS12500.

Genes: WW7_RS11265, WW7_RS12495, WW7_RS12780, WW7_RS11660, WW7_RS08960, WW7_RS11675, WW7_RS11665, WW7_RS12490, WW7_RS11670, WW7_RS12500